A KEGG organism pathway
Organism: Aliivibrio wodanis (Prokaryotes > Bacteria > other Gammaproteobacteria > Aliivibrio)
Projected from a reference pathway through KEGG orthologs, so not all of it need apply to this organism.

## Reaction sequence 1
1. D-Fructose 6-phosphate => D-Glucosamine 6-phosphate. L-Glutamine + D-Fructose 6-phosphate <=> L-Glutamate + D-Glucosamine 6-phosphate (R00768, EC 2.6.1.16). Catalysed by glutamine---fructose-6-phosphate transaminase (isomerizing): glmS (AWOD_I_0235).
2. D-Glucosamine 6-phosphate => alpha-D-Glucosamine 1-phosphate. alpha-D-Glucosamine 1-phosphate <=> D-Glucosamine 6-phosphate (R02060, EC 5.4.2.10). Catalysed by phosphoglucosamine mutase: glmM (AWOD_I_0475).
3. alpha-D-Glucosamine 1-phosphate => N-Acetyl-alpha-D-glucosamine 1-phosphate. Acetyl-CoA + alpha-D-Glucosamine 1-phosphate <=> CoA + N-Acetyl-alpha-D-glucosamine 1-phosphate (R05332, EC 2.3.1.157). Catalysed by bifunctional UDP-N-acetylglucosamine pyrophosphorylase / glucosamine-1-phosphate N-acetyltransferase: glmU (AWOD_I_2627).
4. N-Acetyl-alpha-D-glucosamine 1-phosphate => UDP-N-acetyl-alpha-D-glucosamine. UTP + N-Acetyl-alpha-D-glucosamine 1-phosphate <=> Diphosphate + UDP-N-acetyl-alpha-D-glucosamine (R00416, EC 2.7.7.23). Catalysed by bifunctional UDP-N-acetylglucosamine pyrophosphorylase / glucosamine-1-phosphate N-acetyltransferase: glmU.
5. UDP-N-acetyl-alpha-D-glucosamine => UDP-N-acetyl-3-(1-carboxyvinyl)-D-glucosamine. Phosphoenolpyruvate + UDP-N-acetyl-alpha-D-glucosamine <=> UDP-N-acetyl-3-(1-carboxyvinyl)-D-glucosamine + Orthophosphate (R00660, EC 2.5.1.7). Catalysed by UDP-N-acetylglucosamine 1-carboxyvinyltransferase: murA (AWOD_I_2284).
6. UDP-N-acetyl-3-(1-carboxyvinyl)-D-glucosamine => UDP-N-acetylmuramate. UDP-N-acetylmuramate + NAD+ <=> UDP-N-acetyl-3-(1-carboxyvinyl)-D-glucosamine + NADH + H+ (R03191, EC 1.3.1.98). Catalysed by UDP-N-acetylmuramate dehydrogenase: murB (AWOD_I_2511). Alternatively: UDP-N-acetylmuramate + NADP+ <=> UDP-N-acetyl-3-(1-carboxyvinyl)-D-glucosamine + NADPH + H+ (R03192, EC 1.3.1.98). Catalysed by UDP-N-acetylmuramate dehydrogenase: murB.

## Reaction sequence 2
1. Sedoheptulose 7-phosphate <=> D-glycero-beta-D-manno-Heptose 7-phosphate (R05645, EC 5.3.1.28). Catalysed by D-sedoheptulose 7-phosphate isomerase: gmhA (AWOD_I_2050).
2. D-glycero-beta-D-manno-Heptose 7-phosphate => D-glycero-beta-D-manno-Heptose 1,7-bisphosphate. ATP + D-glycero-beta-D-manno-Heptose 7-phosphate <=> ADP + D-glycero-beta-D-manno-Heptose 1,7-bisphosphate (R05646, EC 2.7.1.167). Catalysed by D-beta-D-heptose 7-phosphate kinase / D-beta-D-heptose 1-phosphate adenosyltransferase: hldE (AWOD_I_0366).
3. D-glycero-beta-D-manno-Heptose 1,7-bisphosphate => D-glycero-beta-D-manno-Heptose 1-phosphate. D-glycero-beta-D-manno-Heptose 1,7-bisphosphate + H2O <=> D-glycero-beta-D-manno-Heptose 1-phosphate + Orthophosphate (R05647, EC 3.1.3.82). Catalysed by D-glycero-D-manno-heptose 1,7-bisphosphate phosphatase: gmhB (AWOD_I_0648).
4. D-glycero-beta-D-manno-Heptose 1-phosphate => ADP-D-glycero-beta-D-manno-heptose. ATP + D-glycero-beta-D-manno-Heptose 1-phosphate <=> Diphosphate + ADP-D-glycero-beta-D-manno-heptose (R05644, EC 2.7.7.70). Catalysed by D-beta-D-heptose 7-phosphate kinase / D-beta-D-heptose 1-phosphate adenosyltransferase: hldE.
5. ADP-D-glycero-beta-D-manno-heptose <=> ADP-L-glycero-beta-D-manno-heptose (R05176, EC 5.1.3.20). Catalysed by ADP-L-glycero-D-manno-heptose 6-epimerase: hldD (AWOD_I_0150).

## Reaction sequence 3
1. D-Ribulose 5-phosphate => D-Arabinose 5-phosphate. D-Arabinose 5-phosphate <=> D-Ribulose 5-phosphate (R01530, EC 5.3.1.13). Catalysed by arabinose-5-phosphate isomerase: kdsD (AWOD_I_2292).
2. D-Arabinose 5-phosphate => 3-Deoxy-D-manno-octulosonate 8-phosphate. 3-Deoxy-D-manno-octulosonate 8-phosphate + Orthophosphate <=> Phosphoenolpyruvate + D-Arabinose 5-phosphate + H2O (R03254, EC 2.5.1.55). Catalysed by 2-dehydro-3-deoxyphosphooctonate aldolase (KDO 8-P synthase): kdsA (AWOD_I_0742).
3. 3-Deoxy-D-manno-octulosonate 8-phosphate => 3-Deoxy-D-manno-octulosonate. 3-Deoxy-D-manno-octulosonate 8-phosphate + H2O <=> 3-Deoxy-D-manno-octulosonate + Orthophosphate (R03350, EC 3.1.3.45). Catalysed by 3-deoxy-D-manno-octulosonate 8-phosphate phosphatase (KDO 8-P phosphatase): kdsC (AWOD_I_2293).
4. 3-Deoxy-D-manno-octulosonate => CMP-3-deoxy-D-manno-octulosonate. CTP + 3-Deoxy-D-manno-octulosonate <=> Diphosphate + CMP-3-deoxy-D-manno-octulosonate (R03351, EC 2.7.7.38). Catalysed by 3-deoxy-manno-octulosonate cytidylyltransferase (CMP-KDO synthetase): kdsB (AWOD_II_0782).

## Reaction sequence 4
1. D-Glucose 1-phosphate => dTDP-glucose. dTTP + D-Glucose 1-phosphate <=> Diphosphate + dTDP-glucose (R02328, EC 2.7.7.24). Catalysed by glucose-1-phosphate thymidylyltransferase: rmlA (AWOD_I_0194).
2. dTDP-glucose => dTDP-4-oxo-6-deoxy-D-glucose. dTDP-glucose <=> dTDP-4-oxo-6-deoxy-D-glucose + H2O (R06513, EC 4.2.1.46). Catalysed by dTDP-glucose 4,6-dehydratase: AWOD_I_0199.
3. dTDP-4-oxo-6-deoxy-D-glucose <=> dTDP-4-dehydro-beta-L-rhamnose (R06514, EC 5.1.3.13). Catalysed by dTDP-4-dehydrorhamnose 3,5-epimerase: rmlC (AWOD_I_0195).
4. dTDP-4-dehydro-beta-L-rhamnose => dTDP-L-rhamnose. dTDP-L-rhamnose + NADP+ <=> dTDP-4-dehydro-beta-L-rhamnose + NADPH + H+ (R02777, EC 1.1.1.133). Catalysed by dTDP-4-dehydrorhamnose reductase: AWOD_I_0198.

## Reaction sequence 5
1. alpha-D-Galactose => alpha-D-Galactose 1-phosphate. ATP + alpha-D-Galactose <=> ADP + alpha-D-Galactose 1-phosphate (R01092, EC 2.7.1.6). Catalysed by galactokinase: galK (AWOD_II_0355).
2. alpha-D-Galactose 1-phosphate => UDP-alpha-D-galactose. UDP-glucose + alpha-D-Galactose 1-phosphate <=> D-Glucose 1-phosphate + UDP-alpha-D-galactose (R00955, EC 2.7.7.12). Catalysed by UDPglucose--hexose-1-phosphate uridylyltransferase: galT (AWOD_II_0354).

## Reaction sequence 6 (genes listed for only part of it)
1. UDP-N-acetyl-alpha-D-glucosamine => UDP-2-acetamido-4-dehydro-2,6-dideoxyglucose. UDP-N-acetyl-alpha-D-glucosamine <=> UDP-2-acetamido-4-dehydro-2,6-dideoxyglucose + H2O (R10266, EC 4.2.1.135). Catalysed by UDP-N-acetylglucosamine 4,6-dehydratase: AWOD_I_0136.
2. UDP-2-acetamido-4-dehydro-2,6-dideoxyglucose => UDP-2-acetamido-4-amino-2,4,6-trideoxy-alpha-D-glucose. Reaction R04529. No gene is listed for this step.
3. UDP-2-acetamido-4-amino-2,4,6-trideoxy-alpha-D-glucose => UDP-2-acetamido-4-(D-alanylamino)-2,4,6-trideoxy-alpha-D-glucopyranose. Reaction R12557. No gene is listed for this step.
4. UDP-2-acetamido-4-(D-alanylamino)-2,4,6-trideoxy-alpha-D-glucopyranose <=> UDP-2-acetamido-4-(D-alanylamino)-2,4,6-trideoxy-alpha-D-mannopyranose (R12558, EC 5.1.3.-). Catalysed by UDP-2-acetamido-4-(D-alanylamino)-2,4,6-trideoxy-alpha-D-glucose 2-epimerase: neuC (AWOD_I_0140).
5. UDP-2-acetamido-4-(D-alanylamino)-2,4,6-trideoxy-alpha-D-mannopyranose => 2-Acetamido-4-(D-alanylamino)-2,4,6-trideoxy-D-mannopyranose. UDP-2-acetamido-4-(D-alanylamino)-2,4,6-trideoxy-alpha-D-mannopyranose + H2O <=> 2-Acetamido-4-(D-alanylamino)-2,4,6-trideoxy-D-mannopyranose + UDP (R12559, EC 3.6.1.-). Catalysed by UDP-2,4-diacetamido-2,4,6-trideoxy-beta-L-gulopyranose hydrolase / UDP-2-acetamido-4-(D-alanylamino)-2,4,6-trideoxy-alpha-D-mannopyranose hydrolase: AWOD_I_0143.
6. 2-Acetamido-4-(D-alanylamino)-2,4,6-trideoxy-D-mannopyranose => 5-N-Acetyl-7-N-(D-alanyl)-legionaminic acid. Reaction R12567. No gene is listed for this step.
7. 5-N-Acetyl-7-N-(D-alanyl)-legionaminic acid => CMP-5-N-acetyl-7-N-(D-alanyl)-legionaminic acid. 5-N-Acetyl-7-N-(D-alanyl)-legionaminic acid + CTP <=> CMP-5-N-acetyl-7-N-(D-alanyl)-legionaminic acid + Diphosphate (R12562, EC 2.7.7.-). Catalysed by 5-N-acetyl-7-N-(D-alanyl)-legionaminic acid cytidylyltransferase: neuA (AWOD_I_0144).

## Reaction sequence 7 (genes listed for only part of it)
1. alpha-D-Glucose => alpha-D-Glucose 6-phosphate. Reaction R01786 or R02189. No gene is listed for this step.
2. alpha-D-Glucose 6-phosphate => D-Glucose 1-phosphate. D-Glucose 1-phosphate <=> alpha-D-Glucose 6-phosphate (R00959, EC 5.4.2.2). Catalysed by phosphoglucomutase: pgm (AWOD_I_0783).
3. D-Glucose 1-phosphate => UDP-glucose. UTP + D-Glucose 1-phosphate <=> Diphosphate + UDP-glucose (R00289, EC 2.7.7.9). Catalysed by UTP--glucose-1-phosphate uridylyltransferase: galU (AWOD_I_2331).

## Reaction sequence 8 (genes listed for only part of it)
1. Sedoheptulose 7-phosphate <=> D-glycero-alpha-D-manno-Heptose 7-phosphate (R09769, EC 5.3.1.28). Catalysed by D-sedoheptulose 7-phosphate isomerase: gmhA.
2. D-glycero-alpha-D-manno-Heptose 7-phosphate => D-glycero-alpha-D-manno-Heptose 1,7-bisphosphate. Reaction R09770. No gene is listed for this step.
3. D-glycero-alpha-D-manno-Heptose 1,7-bisphosphate => D-glycero-alpha-D-manno-Heptose 1-phosphate. D-glycero-alpha-D-manno-Heptose 1,7-bisphosphate + H2O <=> D-glycero-alpha-D-manno-Heptose 1-phosphate + Orthophosphate (R09771, EC 3.1.3.83). Catalysed by D-glycero-D-manno-heptose 1,7-bisphosphate phosphatase: gmhB.
4. D-glycero-alpha-D-manno-Heptose 1-phosphate => GDP-D-glycero-alpha-D-manno-heptose. Reaction R09772. No gene is listed for this step.

## Reaction sequence 9 (genes listed for only part of it)
1. D-Fructose 6-phosphate <=> D-Mannose 6-phosphate. D-Mannose 6-phosphate <=> D-Fructose 6-phosphate (R00772, EC 5.3.1.8). Catalysed by mannose-6-phosphate isomerase: manA (AWOD_II_0107), manA (AWOD_II_0373).
2. D-Mannose 6-phosphate <=> D-Mannose 1-phosphate (R01818, EC 5.4.2.8). Catalysed by phosphomannomutase: AWOD_I_1051.
3. D-Mannose 1-phosphate => GDP-mannose. Reaction R00885. No gene is listed for this step.

## Further reactions
UDP-N-acetyl-alpha-D-glucosamine => UDP-2-acetamido-2,6-dideoxy-beta-L-arabino-hexos-4-ulose. UDP-N-acetyl-alpha-D-glucosamine <=> UDP-2-acetamido-2,6-dideoxy-beta-L-arabino-hexos-4-ulose + H2O (R09697, EC 4.2.1.115). Catalysed by UDP-N-acetylglucosamine 4,6-dehydratase: AWOD_I_0136.
UDP-2,4-diacetamido-2,4,6-trideoxy-beta-L-gulose => 2,4-Diacetamido-2,4,6-trideoxy-beta-L-gulose. UDP-2,4-diacetamido-2,4,6-trideoxy-beta-L-gulose + H2O <=> 2,4-Diacetamido-2,4,6-trideoxy-beta-L-gulose + UDP (R12564, EC 3.6.1.-). Catalysed by UDP-2,4-diacetamido-2,4,6-trideoxy-beta-L-gulopyranose hydrolase / UDP-2-acetamido-4-(D-alanylamino)-2,4,6-trideoxy-alpha-D-mannopyranose hydrolase: AWOD_I_0143.
1,6-Anhydro-N-acetyl-beta-muramate => N-Acetylmuramic acid 6-phosphate. ATP + 1,6-Anhydro-N-acetyl-beta-muramate + H2O <=> ADP + N-Acetylmuramic acid 6-phosphate (R12755, EC 2.7.1.170). Catalysed by anhydro-N-acetylmuramic acid kinase: anmK (AWOD_II_0543).
UDP-glucose => UDP-glucuronate. UDP-glucose + H2O + 2 NAD+ <=> UDP-glucuronate + 2 NADH + 2 H+ (R00286, EC 1.1.1.22). Catalysed by UDPglucose 6-dehydrogenase: AWOD_I_0229.
N-Acetyl-D-glucosamine => N-Acetyl-D-glucosamine 6-phosphate. ATP + N-Acetyl-D-glucosamine <=> ADP + N-Acetyl-D-glucosamine 6-phosphate (R01201, EC 2.7.1.59). Catalysed by N-acetylglucosamine kinase: nagK (AWOD_I_1235).
UDP-glucose <=> UDP-alpha-D-galactose (R00291, EC 5.1.3.2). Catalysed by UDP-glucose 4-epimerase: galE (AWOD_II_0353), AWOD_I_2474.
D-Glucose 1-phosphate => ADP-glucose. ATP + D-Glucose 1-phosphate <=> Diphosphate + ADP-glucose (R00948, EC 2.7.7.27). Catalysed by glucose-1-phosphate adenylyltransferase: glgC (AWOD_II_0906).
alpha-D-Glucose 6-phosphate <=> D-Fructose 6-phosphate (R13199, EC 5.3.1.9). Catalysed by glucose-6-phosphate isomerase: pgi (AWOD_I_2376).
D-Fructose => D-Fructose 6-phosphate. ATP + D-Fructose <=> ADP + D-Fructose 6-phosphate (R00760, EC 2.7.1.4). Catalysed by fructokinase: scrK (AWOD_II_1087).

Name of this pathway: Biosynthesis of nucleotide sugars - Aliivibrio wodanis
KEGG pathway awd01250
Class: Pathway map

## Modules complete in this genome
CMP-KDO biosynthesis, ribulose-5P => CMP-KDO (M00063)
ADP-LDmanHep biosynthesis, sedoheptulose-7P => ADP-LDmanHep (M00064)
UDP-Gal biosynthesis, Gal => UDP-Gal (M00554)
dTDP-L-Rha biosynthesis, Glc-1P => dTDP-L-Rha (M00793)
UDP-GlcNAc biosynthesis, prokaryotes, Fru-6P => UDP-GlcNAc (M00909)
UDP-MurNAc biosynthesis, Fru-6P => UDP-MurNAc (M00995)
